# Pyrimidine metabolism - Flavobacterium psychrophilum V3-5
KEGG pathway fpv00240
Organism: Flavobacterium psychrophilum V3-5 (Prokaryotes > Bacteria > Bacteroidota > Flavobacterium)
The steps and any description are KEGG's general ones. This genome's genes are matched to them by orthology.
Class: Metabolism > Nucleotide metabolism

[Pyrimidine ribonucleotide biosynthesis, UMP => UDP/UTP,CDP/CTP (module M00052, complete in this genome)]
1. UMP <=> UDP. ATP + UMP <=> ADP + UDP (R00158, EC 2.7.4.22). Catalysed by uridylate kinase: pyrH (IA03_02145).
2. UDP <=> UTP. ATP + UDP <=> ADP + UTP (R00156, EC 2.7.4.6). Catalysed by nucleoside-diphosphate kinase: IA03_06760.
3. UTP => CTP. ATP + UTP + Ammonia <=> ADP + Orthophosphate + CTP (R00571, EC 6.3.4.2). Catalysed by CTP synthase: IA03_09275. Alternatively: ATP + UTP + L-Glutamine + H2O <=> ADP + Orthophosphate + CTP + L-Glutamate (R00573, EC 6.3.4.2). Catalysed by CTP synthase: IA03_09275.
4. CTP <=> CDP. ATP + CDP <=> ADP + CTP (R00570, EC 2.7.4.6). Catalysed by nucleoside-diphosphate kinase: IA03_06760.

[Deoxyribonucleotide biosynthesis, ADP/GDP/CDP/UDP => dATP/dGTP/dCTP/dUTP (module M00053, complete in this genome)]
1. ADP => dADP. dADP + Thioredoxin disulfide + H2O <=> Thioredoxin + ADP (R02017, EC 1.17.4.1). Catalysed by ribonucleoside-diphosphate reductase alpha chain: IA03_02255; ribonucleoside-diphosphate reductase beta chain: IA03_02260.
2. dADP => dATP. ATP + dADP <=> ADP + dATP (R01137, EC 2.7.4.6). Catalysed by nucleoside-diphosphate kinase: IA03_06760.
3. New starting compound: GDP => dGDP. dGDP + Thioredoxin disulfide + H2O <=> GDP + Thioredoxin (R02019, EC 1.17.4.1). Catalysed by ribonucleoside-diphosphate reductase alpha chain: IA03_02255; ribonucleoside-diphosphate reductase beta chain: IA03_02260.
4. dGDP => dGTP. ATP + dGDP <=> ADP + dGTP (R01857, EC 2.7.4.6). Catalysed by nucleoside-diphosphate kinase: IA03_06760.
5. New starting compound: CDP => dCDP. dCDP + Thioredoxin disulfide + H2O <=> Thioredoxin + CDP (R02024, EC 1.17.4.1). Catalysed by ribonucleoside-diphosphate reductase alpha chain: IA03_02255; ribonucleoside-diphosphate reductase beta chain: IA03_02260.
6. dCDP <=> dCTP. ATP + dCDP <=> ADP + dCTP (R02326, EC 2.7.4.6). Catalysed by nucleoside-diphosphate kinase: IA03_06760.
7. New starting compound: UDP => dUDP. dUDP + Thioredoxin disulfide + H2O <=> Thioredoxin + UDP (R02018, EC 1.17.4.1). Catalysed by ribonucleoside-diphosphate reductase alpha chain: IA03_02255; ribonucleoside-diphosphate reductase beta chain: IA03_02260.
8. dUDP <=> dUTP. ATP + dUDP <=> ADP + dUTP (R02331, EC 2.7.4.6). Catalysed by nucleoside-diphosphate kinase: IA03_06760.

[De novo pyrimidine biosynthesis, glutamine (+ PRPP) => UMP (module M00051, partly present)]
1. L-Glutamine => Carbamoyl phosphate. 2 ATP + L-Glutamine + HCO3- + H2O <=> 2 ADP + Orthophosphate + L-Glutamate + Carbamoyl phosphate (R00575, EC 6.3.5.5). Catalysed by carbamoyl-phosphate synthase large subunit: IA03_09765; carbamoyl-phosphate synthase small subunit: IA03_06295.
2. Carbamoyl phosphate => N-Carbamoyl-L-aspartate. Carbamoyl phosphate + L-Aspartate <=> Orthophosphate + N-Carbamoyl-L-aspartate (R01397, EC 2.1.3.2). Catalysed by aspartate carbamoyltransferase catalytic subunit: IA03_08715.
3. N-Carbamoyl-L-aspartate <=> (S)-Dihydroorotate. (S)-Dihydroorotate + H2O <=> N-Carbamoyl-L-aspartate (R01993, EC 3.5.2.3). Catalysed by dihydroorotase: IA03_00755, IA03_05185.
4. (S)-Dihydroorotate <=> Orotate. (S)-Dihydroorotate + Quinone <=> Orotate + Hydroquinone (R01868, EC 1.3.5.2). Catalysed by dihydroorotate dehydrogenase: IA03_08860.
5. Orotate + 5-Phospho-alpha-D-ribose 1-diphosphate <=> Orotidine 5'-phosphate. Orotidine 5'-phosphate + Diphosphate <=> Orotate + 5-Phospho-alpha-D-ribose 1-diphosphate (R01870, EC 2.4.2.10). Catalysed by orotate phosphoribosyltransferase: IA03_03315.
6. Orotidine 5'-phosphate => UMP. Orotidine 5'-phosphate <=> UMP + CO2 (R00965, EC 4.1.1.23). Catalysed by orotidine-5'-phosphate decarboxylase: IA03_02685.

[Pyrimidine deoxyribonucleotide biosynthesis, UDP => dTTP (module M00938, partly present)]
1. UDP => dUDP. Reaction R02018 (IA03_02255, IA03_02260), as in step 7 of module M00053.
2. dUDP <=> dUTP. Reaction R02331 (IA03_06760), as in step 8 of module M00053.
3. dUTP => dUMP. dUTP + H2O <=> dUMP + Diphosphate (R02100, EC 3.6.1.23). Catalysed by dUTP diphosphatase: IA03_12155.
4. dUMP => dTMP. dUMP + 5,10-Methylenetetrahydrofolate <=> Dihydrofolate + dTMP (R02101, EC 2.1.1.45). Catalysed by thymidylate synthase: IA03_01605.
5. dTMP => dTDP. Reaction R02094. No gene is listed for this step.
6. dTDP <=> dTTP. ATP + dTDP <=> ADP + dTTP (R02093, EC 2.7.4.6). Catalysed by nucleoside-diphosphate kinase: IA03_06760.

[Further reactions]
- Uracil => UMP. UMP + Diphosphate <=> Uracil + 5-Phospho-alpha-D-ribose 1-diphosphate (R00966, EC 2.4.2.9). Catalysed by uracil phosphoribosyltransferase: IA03_12260; pyrimidine operon attenuation protein / uracil phosphoribosyltransferase: IA03_06930, IA03_08720.
- UMP => Uridine. UMP + H2O <=> Uridine + Orthophosphate (R00963, EC 3.1.3.5). Catalysed by 5'-nucleotidase: IA03_08935; 5'/3'-nucleotidase: IA03_11555.
- Uridine => UMP. ATP + Uridine <=> ADP + UMP (R00964, EC 2.7.1.48). Catalysed by uridine kinase: IA03_05310.
- Uridine => UMP. UTP + Uridine <=> UDP + UMP (R00967). Catalysed by uridine kinase: IA03_05310.
- Uridine => UMP. GTP + Uridine <=> GDP + UMP (R00968, EC 2.7.1.48). Catalysed by uridine kinase: IA03_05310.
- Uridine => UMP. ITP + Uridine <=> IDP + UMP (R00970). Catalysed by uridine kinase: IA03_05310.
- Uridine <=> Uracil. Uridine + Orthophosphate <=> Uracil + alpha-D-Ribose 1-phosphate (R01876, EC 2.4.2.3). Catalysed by uridine phosphorylase: IA03_04870.
- Uridine => UMP. dGTP + Uridine <=> dGDP + UMP (R01880). Catalysed by uridine kinase: IA03_05310.
- Uridine => UMP. dTTP + Uridine <=> dTDP + UMP (R02097). Catalysed by uridine kinase: IA03_05310.
- Uridine => UMP. dCTP + Uridine <=> dCDP + UMP (R02327). Catalysed by uridine kinase: IA03_05310.
- Uridine => UMP. dUTP + Uridine <=> dUDP + UMP (R02332). Catalysed by uridine kinase: IA03_05310.
- dUMP => Deoxyuridine. dUMP + H2O <=> Deoxyuridine + Orthophosphate (R02102, EC 3.1.3.5). Catalysed by 5'-nucleotidase: IA03_08935; 5'/3'-nucleotidase: IA03_11555.
- Deoxyuridine => dUMP. ATP + Deoxyuridine <=> ADP + dUMP (R02099, EC 2.7.1.21). Catalysed by thymidine kinase: IA03_05035.
- Deoxyuridine <=> Uracil. Deoxyuridine + Orthophosphate <=> Uracil + 2-Deoxy-D-ribose 1-phosphate (R02484, EC 2.4.2.3). Catalysed by uridine phosphorylase: IA03_04870.
- dTMP => Thymidine. dTMP + H2O <=> Thymidine + Orthophosphate (R01569, EC 3.1.3.5). Catalysed by 5'-nucleotidase: IA03_08935; 5'/3'-nucleotidase: IA03_11555.
- Thymidine => dTMP. ATP + Thymidine <=> ADP + dTMP (R01567, EC 2.7.1.21). Catalysed by thymidine kinase: IA03_05035.
- dTTP => dTMP. dTTP + H2O <=> dTMP + Diphosphate (R11323, EC 3.6.1.-). Catalysed by nucleoside triphosphate pyrophosphatase: IA03_06830.
- UTP => UMP. UTP + H2O <=> UMP + Diphosphate (R00662, EC 3.6.1.-). Catalysed by nucleoside triphosphate pyrophosphatase: IA03_06830.
- CTP => CMP. CTP + H2O <=> CMP + Diphosphate (R00515, EC 3.6.1.-). Catalysed by nucleoside triphosphate pyrophosphatase: IA03_06830.
- Cytidine => CMP. ATP + Cytidine <=> ADP + CMP (R00513, EC 2.7.1.48). Catalysed by uridine kinase: IA03_05310.
- CMP => Cytidine. CMP + H2O <=> Cytidine + Orthophosphate (R00511, EC 3.1.3.5). Catalysed by 5'-nucleotidase: IA03_08935; 5'/3'-nucleotidase: IA03_11555.
- Cytidine => CMP. UTP + Cytidine <=> UDP + CMP (R00516). Catalysed by uridine kinase: IA03_05310.
- CMP <=> CDP. ATP + CMP <=> ADP + CDP (R00512, EC 2.7.4.25). Catalysed by CMP/dCMP kinase: IA03_08300.
- dCMP => dUMP. dCMP + H2O <=> dUMP + Ammonia (R01663, EC 3.5.4.12). Catalysed by dCMP deaminase: IA03_02290.
- dCMP => Deoxycytidine. dCMP + H2O <=> Deoxycytidine + Orthophosphate (R01664, EC 3.1.3.5). Catalysed by 5'-nucleotidase: IA03_08935; 5'/3'-nucleotidase: IA03_11555.
- Deoxycytidine => dCMP. ATP + Deoxycytidine <=> ADP + dCMP (R01666, EC 2.7.1.74). Catalysed by deoxyadenosine/deoxycytidine kinase: IA03_01220.
- dCMP <=> dCDP. ATP + dCMP <=> ADP + dCDP (R01665, EC 2.7.4.25). Catalysed by CMP/dCMP kinase: IA03_08300.
- 2'-Deoxy-5-hydroxymethylcytidine-5'-diphosphate => 2'-Deoxy-5-hydroxymethylcytidine-5'-triphosphate. 2'-Deoxy-5-hydroxymethylcytidine-5'-diphosphate + ATP <=> 2'-Deoxy-5-hydroxymethylcytidine-5'-triphosphate + ADP (R00139, EC 2.7.4.6). Catalysed by nucleoside-diphosphate kinase: IA03_06760.
- Deoxycytidine => Deoxyuridine. Deoxycytidine + H2O <=> Deoxyuridine + Ammonia (R02485, EC 3.5.4.5). Catalysed by cytidine deaminase: IA03_06670.
- Cytidine => CMP. GTP + Cytidine <=> GDP + CMP (R00517, EC 2.7.1.48). Catalysed by uridine kinase: IA03_05310.
- Cytidine => CMP. dATP + Cytidine <=> dADP + CMP (R01548). Catalysed by uridine kinase: IA03_05310.
- Cytidine => Uridine. Cytidine + H2O <=> Uridine + Ammonia (R01878, EC 3.5.4.5). Catalysed by cytidine deaminase: IA03_06670.
- Cytidine => CMP. dGTP + Cytidine <=> dGDP + CMP (R02091). Catalysed by uridine kinase: IA03_05310.
- Cytidine => CMP. dCTP + Cytidine <=> dCDP + CMP (R02371). Catalysed by uridine kinase: IA03_05310.
- Cytidine => CMP. dUTP + Cytidine <=> dUDP + CMP (R02372). Catalysed by uridine kinase: IA03_05310.
- 3'-UMP => Uridine. 3'-UMP + H2O <=> Uridine + Orthophosphate (R01877, EC 3.1.3.6). Catalysed by 5'/3'-nucleotidase: IA03_11555.
- 3'-CMP => Cytidine. 3'-CMP + H2O <=> Cytidine + Orthophosphate (R02370, EC 3.1.3.6). Catalysed by 5'/3'-nucleotidase: IA03_11555.

[Compounds on the reference map, across all species]
UDP; DNA; RNA; CMP; CTP; L-Glutamine; UTP; Urea; beta-Alanine; UMP; Uracil; CDP; 5-Phospho-alpha-D-ribose 1-diphosphate; Carbamoyl phosphate; Thymine; Thymidine; 3-Oxopropanoate; dCMP; Orotate; Uridine; (S)-Dihydroorotate; dTDP; dTMP; dUMP; Cytosine; Malonate; 5,6-Dihydrouracil; N-Carbamoyl-L-aspartate; dCTP; dTTP; dUTP; Cytidine; Deoxyuridine; 2-Deoxy-D-ribose 1-phosphate; dCDP; Barbiturate; Deoxycytidine; 3',5'-Cyclic CMP; 3-Hydroxypropanoate; Orotidine 5'-phosphate; Pseudouridine 5'-phosphate; (R)-3-Amino-2-methylpropanoate; dUDP; 3'-UMP; Carbamate; Pseudouridine; Methylmalonate; 2',3'-Cyclic CMP; 2',3'-Cyclic UMP; 5-Methylcytosine; 3-Ureidopropionate; 5-Hydroxymethyldeoxycytidylate; 5-Methylbarbiturate; 3'-CMP; P1,P4-Bis(5'-uridyl) tetraphosphate; 2'-Deoxy-5-hydroxymethylcytidine-5'-diphosphate; 2'-Deoxy-5-hydroxymethylcytidine-5'-triphosphate; 3-Oxo-3-ureidopropanoate; (Z)-3-Ureidoacrylate peracid; (Z)-3-Peroxyaminoacrylate; Aminoacrylate; Ureidoacrylate; 3-Oxo-3-ureidoisobutyrate; (R)-5,6-Dihydrothymine; (R)-3-Ureidoisobutyrate; 3',5'-Cyclic UMP

[Modules complete in this genome]
- Pyrimidine ribonucleotide biosynthesis, UMP => UDP/UTP,CDP/CTP (M00052)
- Deoxyribonucleotide biosynthesis, ADP/GDP/CDP/UDP => dATP/dGTP/dCTP/dUTP (M00053)

[Related pathways]
- Pentose phosphate pathway; Arginine biosynthesis; Alanine, aspartate and glutamate metabolism; Valine, leucine and isoleucine degradation; beta-Alanine metabolism
